1324352.13 (emmamglass/ProbioticsAndWomensHealth): Purine metabolism
Organism: Chryseobacterium gallinarum
84 reactions and 88 genes.
The model file names no subsystems; reactions are grouped by the subsystem or pathway that their identifiers have in BiGG, VMH, KEGG or MetaCyc, so a group may be only a fragment of its pathway.
Identifiers like cts:Ctha_0342 are KEGG genes, often of other species, which seem to stand in for this genome's matching genes.

- 2',3'-Cyclic GMP + H2O <=> Gp + H+ in the cytosol. 2',3'-Cyclic GMP 3'-nucleotidohydrolase (EC 3.1.4.16), encoded by cts:Ctha_0342 or gee:GM3708_2048 or rbar:AWN76_014845.
- H2O + Gp => Guanosine + Phosphate in the cytosol. 3'-nucleotidase (GMP) (EC 3.1.3.6), encoded by cts:Ctha_0342 or gee:GM3708_2048 or rbar:AWN76_014845.
- GMP + H2O <=> Phosphate + Guanosine in the cytosol. 5'-AMP nucleotidase (EC 3.1.3.5), encoded by cts:Ctha_0342 or gee:GM3708_2048 or rbar:AWN76_014845 or rai:RA0C_0648 or mhos:CXR34_10100 or cgn:OK18_12015 or cgn:OK18_07720.
- 2',3'-Cyclic AMP + H2O <=> 3'-AMP + H+ in the cytosol. 2',3'-Cyclic AMP 3'-nucleotidohydrolase (EC 3.1.4.16), encoded by cts:Ctha_0342 or gee:GM3708_2048 or rbar:AWN76_014845.
- H2O + 3'-AMP => Phosphate + Adenosine in the cytosol. 3'-Adenosine monophosphate phosphohydrolase (EC 3.1.3.6), encoded by cts:Ctha_0342 or gee:GM3708_2048 or rbar:AWN76_014845.
- Phosphate + Adenosine <=> Adenine + Ribose 1-phosphate in the cytosol. Purine Nucleoside Phosphorylase (EC 2.4.2.1), encoded by cgn:OK18_11735 or cgn:OK18_04790.
- Adenine + deoxyribose-1-phosphate => Phosphate + Deoxyadenosine in the cytosol. Deoxyadenosine:orthophosphate ribosyltransferase (EC 2.4.2.1), encoded by cgn:OK18_11735 or cgn:OK18_04790.
- ATP + Deoxyadenosine <=> ADP + H+ + dAMP in the cytosol. ATP:deoxyadenosine 5'-phosphotransferase (EC 2.7.1.76), encoded by cgn:OK18_20325.
- dAMP + H2O => Deoxyadenosine + Phosphate in the cytosol. 2'-Deoxyadenosine 5'-monophosphate phosphohydrolase (EC 3.1.3.5), encoded by cts:Ctha_0342 or gee:GM3708_2048 or rbar:AWN76_014845 or rai:RA0C_0648 or mhos:CXR34_10100 or cgn:OK18_12015 or cgn:OK18_07720.
- ATP + H+ + dAMP <=> ADP + dADP in the cytosol. Atp:Damp Phosphotransferase (EC 2.7.4.11, 2.7.4.3), encoded by cgn:OK18_13185.
- ATP + dADP <=> ADP + dATP in the cytosol. Dadp Phosphotransferase (EC 2.7.4.6), encoded by cgn:OK18_16525.
- Phosphoenolpyruvate + H+ + dADP <=> Pyruvate + dATP in the cytosol. dATP:pyruvate 2-O-phosphotransferase (EC 2.7.1.40), encoded by cgn:OK18_05170.
- GDP + Phosphoenolpyruvate + H+ <=> Pyruvate + GTP in the cytosol. GTP:pyruvate 2-O-phosphotransferase (EC 2.7.1.40), encoded by cgn:OK18_05170.
- Phosphoenolpyruvate + H+ + dGDP <=> Pyruvate + dGTP in the cytosol. dATP:pyruvate O2-phosphotransferase (EC 2.7.1.40), encoded by cgn:OK18_05170.
- H2O + dGTP => PPi + 2 H+ + dGMP in the cytosol. 2'-Deoxyguanosine 5'-triphosphate diphosphohydrolase (EC 3.6.1.-, 3.6.1.19), encoded by pbq:C3V37_07720 or cgn:OK18_14205 or cgn:OK18_11400.
- dGMP + H2O => Deoxyguanosine + Phosphate in the cytosol. 2'-Deoxyguanosine 5'-monophosphate phosphohydrolase (EC 3.1.3.5), encoded by cts:Ctha_0342 or gee:GM3708_2048 or rbar:AWN76_014845 or rai:RA0C_0648 or mhos:CXR34_10100 or cgn:OK18_12015 or cgn:OK18_07720.
- H2O + dGTP <=> Triphosphate + Deoxyguanosine + H+ in the cytosol. dGTP triphosphohydrolase (EC 3.1.5.1), encoded by roh:FIU89_10615 or cgn:OK18_19930.
- ATP + H+ + dGMP <=> dGDP + ADP in the cytosol. Dgmp Phosphotransferase (EC 2.7.4.12, 2.7.4.8), encoded by cgn:OK18_03530.
- ATP + dGDP <=> ADP + dGTP in the cytosol. Dgdp Phosphotransferase (EC 2.7.4.6), encoded by cgn:OK18_16525.
- GDP + trdrd <=> H2O + dGDP + trdox in the cytosol. 2'-Deoxyguanosine 5'-diphosphate:oxidized-thioredoxin (EC 1.17.4.1), encoded by cgn:OK18_02740 or cgn:OK18_02730.
- ADP + trdrd <=> H2O + dADP + trdox in the cytosol. 2'-Deoxyadenosine 5'-diphosphate:oxidized-thioredoxin (EC 1.17.4.1), encoded by cgn:OK18_02740 or cgn:OK18_02730.
- H2O + AMP <=> alpha-D-Ribose 5-phosphate + Adenine in the cytosol. Amp Phosphoribohydrolase (EC 3.2.2.4), encoded by cov:EKO29_08565.
- PRPP + Adenine => PPi + AMP + H+ in the cytosol. ADENPRIBOSYLTRAN-RXN (EC 2.4.2.7, 2.4.2.8), encoded by cgn:OK18_08580 or cgn:OK18_13190.
- HYXN + Ribose 1-phosphate => Phosphate + Inosine in the cytosol. Inosine:Phosphate Alpha-D-Ribosyltransferase (EC 2.4.2.1, 2.4.2.15), encoded by cgn:OK18_11735 or cgn:OK18_04790.
- IMP + H2O <=> Inosine + Phosphate in the cytosol. 5'-AMP nucleotidase (EC 3.1.3.5, 3.1.3.99), encoded by cts:Ctha_0342 or gee:GM3708_2048 or rbar:AWN76_014845 or rai:RA0C_0648 or mhos:CXR34_10100 or cgn:OK18_12015 or cgn:OK18_07720.
- H2O + H+ + Adenosine <=> NH3 + Inosine in the cytosol. Adenosine Deaminase (EC 3.5.4.4), encoded by cgn:OK18_20645.
- XAN + Ribose 1-phosphate => Phosphate + Xanthosine in the cytosol. Xanthosine:Orthophosphate Ribosyltransferase (EC 2.4.2.-, 2.4.2.1), encoded by cgn:OK18_11735 or cgn:OK18_04790.
- Guanine + Ribose 1-phosphate => Phosphate + Guanosine in the cytosol. Purine Nucleoside Phosphorylase (EC 2.4.2.1, 2.4.2.15), encoded by cgn:OK18_11735 or cgn:OK18_04790.
- ATP + Adenosine => ADP + AMP + H+ in the cytosol. ADENOSINE-KINASE-RXN (EC 2.7.1.20, 2.7.1.74), encoded by cgn:OK18_20325.
- AMP + H2O => Adenosine + Phosphate in the cytosol. 5'-Nucleotidase (EC 3.1.3.5), encoded by cts:Ctha_0342 or gee:GM3708_2048 or rbar:AWN76_014845 or rai:RA0C_0648 or mhos:CXR34_10100 or cgn:OK18_12015 or cgn:OK18_07720.
- ATP => cAMP + PPi + H+ in the cytosol. Adenylate Cyclase, Nucleus (EC 4.6.1.1), encoded by lfs:HFV01_24045 or mgel:G5B37_01535 or aba:Acid345_2395 or lbo:LBWT_16550 or falb:HYN59_05820 or same:SAMCFNEI73_pA0217 or dfe:Dfer_0962 or ter:Tery_3412 or asx:CDL62_07595 or rhl:LPU83_pLPU83d0820 or cyc:PCC7424_5004 or cmr:Cycma_3864 or aalg:AREALGSMS7_02191 or msl:Msil_1887 or lvn:BWR22_08240 or arp:NIES39_E02730 or seon:BWZ22_11605 or camu:CA2015_3809.
- H2O + cAMP => AMP + H+ in the cytosol. Adenosine 3',5'-Phosphate 5'-Nucleotidohydrolase, Nucleus (EC 3.1.4.17, 3.1.4.53), encoded by nbv:T478_0418 or lcp:LC55x_3264 or fsy:FsymDg_3445 or cpi:Cpin_4352 or nic:DSQ20_08145 or ccoh:SAMEA4530647_0482.
- GTP => cGMP + PPi + H+ in the cytosol. Guanylate Cyclase, Nucleus (EC 4.6.1.1, 4.6.1.2), encoded by lfs:HFV01_24045 or mgel:G5B37_01535 or aba:Acid345_2395 or lbo:LBWT_16550 or falb:HYN59_05820 or same:SAMCFNEI73_pA0217 or dfe:Dfer_0962 or ter:Tery_3412 or asx:CDL62_07595 or rhl:LPU83_pLPU83d0820 or cyc:PCC7424_5004 or cmr:Cycma_3864 or aalg:AREALGSMS7_02191 or msl:Msil_1887 or lvn:BWR22_08240 or arp:NIES39_E02730 or seon:BWZ22_11605 or camu:CA2015_3809.
- H2O + cGMP <=> H+ + GMP in the cytosol. Guanosine 3',5'-Cyclic Phosphate 5'-Nucleotidohydrolase, Nucleus (EC 3.1.4.17, 3.1.4.35), encoded by cpi:Cpin_4352.
- ATP + H+ + GMP <=> ADP + GDP in the cytosol. Guanylate Kinase (EC 2.7.4.8), encoded by cgn:OK18_03530.
- NADPH + 2 H+ + GMP => NADP + NH3 + IMP in the cytosol. Inosine-5'-Phosphate:Nadp+ Oxidoreductase (Aminating) (EC 1.6.6.8, 1.7.1.7), encoded by cgn:OK18_07700.
- H2O + NAD + IMP <=> NADH + H+ + XMP in the cytosol. IMP dehydrogenase (EC 1.1.1.205), encoded by cgn:OK18_05855.
- XMP + H2O => Xanthosine + Phosphate in the cytosol. Xanthosine 5'-Phosphate Phosphohydrolase (EC 3.1.3.5), encoded by cts:Ctha_0342 or gee:GM3708_2048 or rbar:AWN76_014845 or rai:RA0C_0648 or mhos:CXR34_10100 or cgn:OK18_12015 or cgn:OK18_07720.
- ATP + NH3 + XMP => PPi + AMP + 3 H+ + GMP in the cytosol. Gmp Synthetase (EC 6.3.4.1, 6.3.5.2), encoded by cgn:OK18_15420.
- H2O + ATP + L-Glutamine + XMP => PPi + AMP + L-Glutamate + 3 H+ + GMP in the cytosol. GMP synthase (EC 6.3.5.2), encoded by cgn:OK18_15420.
- GTP + L-Aspartate + IMP => Adenylosuccinate + Phosphate + GDP + 2 H+ in the cytosol. ADENYLOSUCCINATE-SYNTHASE-RXN (EC 6.3.4.4), encoded by cgn:OK18_13205 or cgn:OK18_05330 or cgn:OK18_07540.
- Adenylosuccinate <=> AMP + Fumarate in the cytosol. 6-N-(1,2-dicarboxyethyl)AMP AMP-lyase (EC 4.3.2.2), encoded by cjt:EG359_05505.
- SAICAR <=> Fumarate + AICAR in the cytosol. 6-N-(1,2-Dicarboxyethyl)Amp Amp-Lyase (EC 4.3.2.2), encoded by cjt:EG359_05505.
- AICAR + 10-Formyltetrahydrofolate <=> FAICAR + Tetrahydrofolate in the cytosol. 10-Formyltetrahydrofolate:5'-phosphoribosyl-5-amino-4- (EC 2.1.2.3), encoded by cgn:OK18_15410.
- 10-Formyltetrahydrofolate + GAR <=> H+ + Tetrahydrofolate + N-Formyl-GAR in the cytosol. Phosphoribosylglycinamide Formyltransferase (EC 2.1.2.2), encoded by cgn:OK18_15405.
- N-Formyl-GAR + H2O + ATP + L-Glutamine => 5'-Phosphoribosylformylglycinamidine + ADP + Phosphate + L-Glutamate + H+ in the cytosol. Phosphoribosylformylglycinamidine Synthase (EC 6.3.5.3), encoded by cgn:OK18_20255.
- ATP + 5'-Phosphoribosylformylglycinamidine <=> ADP + Phosphate + H+ + AIR in the cytosol. Phosphoribosylformylglycinamidine Cyclo-Ligase (EC 6.3.3.1), encoded by cgn:OK18_15400.
- AIR + ATP + H2CO3 => 5-phosphoribosyl-5-carboxyaminoimidazole + ADP + Phosphate + 2 H+ in the cytosol. 5-Amino-1-(5-Phospho-D-Ribosyl)Imidazole:Carbon-Dioxide Ligase (Adp-Forming) (EC 6.3.4.18), encoded by cgn:OK18_01280.
- 5'-Phosphoribosyl-4-carboxy-5-aminoimidazole + H+ <=> CO2 + AIR in the cytosol. 1-(5-Phospho-D-ribosyl)-5-amino-4-imidazolecarboxylate carboxy-lyase (EC 4.1.1.21), no gene assigned.
- FAICAR => H2O + IMP in the cytosol. IMP 1,2-hydrolase (decyclizing) (EC 2.1.2.3, 3.5.4.10), encoded by cgn:OK18_15410.
- Guanine + deoxyribose-1-phosphate => Phosphate + Deoxyguanosine in the cytosol. Deoxyguanosine:orthophosphate ribosyltransferase (EC 2.4.2.1, 2.4.2.4), encoded by cgn:OK18_11735 or cgn:OK18_04790.
- HYXN + deoxyribose-1-phosphate => Deoxyinosine + Phosphate in the cytosol. Deoxyinosine:orthophosphate ribosyltransferase (EC 2.4.2.1, 2.4.2.4), encoded by cgn:OK18_11735 or cgn:OK18_04790.
- H2O + ATP => ADP + Phosphate + H+ in the cytosol. 3.6.4.9-RXN (EC 3.6.1.15, 3.6.1.3, 3.6.1.5), encoded by cgn:OK18_16895 or bon:A361_18275 or cgn:OK18_06515 or aoe:Clos_1066.
- XTP + H2O => PPi + 2 H+ + XMP in the cytosol. XTP pyrophosphohydrolase (EC 3.6.1.-, 3.6.1.19, 3.6.1.66), encoded by pbq:C3V37_07720 or cgn:OK18_14205 or cgn:OK18_11400.
- H2O + GTP => PPi + 2 H+ + GMP in the cytosol. GTP diphosphohydrolase (diphosphate-forming) (EC 3.6.1.19, 3.6.1.8), encoded by pbq:C3V37_07720 or cgn:OK18_14205 or cgn:OK18_11400.
- 5'-Phosphoribosyl-4-carboxy-5-aminoimidazole => H+ + 5-phosphoribosyl-5-carboxyaminoimidazole in the cytosol. 5-carboxyamino-1-(5-phospho-D-ribosyl)imidazole carboxymutase (EC 5.4.99.18), encoded by cgn:OK18_01250.
- (S)-(+)-allantoin + H2O => Allantoate + H+ in the cytosol. Allantoinase (EC 3.5.2.5), encoded by pcr:Pcryo_1919.
- H2O + 2 H+ + Allantoate <=> Ureidoglycine + CO2 + NH3 in the cytosol. Allantoate deiminase (EC 3.5.3.9), encoded by hhd:HBHAL_4340.
- ADPribose + H2O => AMP + 2 H+ + ribose-5-phosphate in the cytosol. Adp-Ribose Pyrophosphatase (EC 3.6.1.-, 3.6.1.13, 3.6.1.21), encoded by ret:RHE_CH01485.
- ATP + AMP + H+ <=> 2 ADP in the cytosol. Adenylokinase (EC 2.7.4.3), encoded by cgn:OK18_13185.
- Urate + NADH + O2 + H+ => 5-Hydroxyisourate + H2O + NAD in the cytosol. Urate,Nadh:Oxygen Oxidoreductase (5-Hydroxyisourate Forming) (EC 1.14.13.113), encoded by plz:S4054249_07360.
- APS + ATP => Sulfate + AppppA + H+ in the cytosol. APS:ATP adenylyltransferase (EC 2.7.7.53), encoded by fgg:FSB75_12625 or mdu:MDUV_43190.
- H2O + AppppA <=> 2 ADP in the cytosol. Bis(5'-Nucleosyl)-Tetraphosphatase (Symmetrical) (EC 3.6.1.41), encoded by psw:LK03_07455.
- H2O + AppppA <=> ATP + AMP + H+ in the cytosol. P1,P4-Bis(5'-Adenosyl)-Tetraphosphate Adenylohydrolase (EC 3.6.1.17, 3.6.1.61), encoded by tos:Theos_0154.
- ATP + ADP => Phosphate + H+ + AppppA in the cytosol. ADP:ATP adenylyltransferase (EC 2.7.7.53), encoded by fgg:FSB75_12625 or mdu:MDUV_43190.
- ApppA + H2O => ADP + AMP + H+ in the cytosol. Bis(5'-Adenosyl)-Triphosphatase (EC 3.6.1.29), encoded by kdi:Krodi_0287.
- ATP + IDP <=> ADP + ITP in the cytosol. ATP:IDP phosphotransferase (EC 2.7.4.6), encoded by cgn:OK18_16525.
- H2O + ITP => PPi + 2 H+ + IMP in the cytosol. Inosine 5'-triphosphate pyrophosphohydrolase (EC 3.6.1.-, 3.6.1.19, 3.6.1.8), encoded by pbq:C3V37_07720 or cgn:OK18_14205 or cgn:OK18_11400.
- =>. ATP:ADP phosphatransferase, encoded by cgn:OK18_16525. Closed in the default model.
- ATP + GDP <=> ADP + GTP in the cytosol. Gdp Phosphotransferase (EC 2.7.4.6), encoded by cgn:OK18_16525.
- dIDP + ATP <=> dITP + ADP in the cytosol. Atp:Didp Phosphotransferase (EC 2.7.4.6), encoded by cgn:OK18_16525.
- dITP + H2O => dIMP + PPi + 2 H+ in the cytosol. 2'-Deoxyinosine-5'-triphosphate pyrophosphohydrolase (EC 3.6.1.-, 3.6.1.19), encoded by pbq:C3V37_07720 or cgn:OK18_14205 or cgn:OK18_11400.
- PPi + APS => ATP + Sulfate in the cytosol. Sulfate Adenylyltransferase (EC 2.7.7.4), encoded by taz:TREAZ_1731 or fer:FNB15_04195 or cgn:OK18_08145 or apai:APAC_2597 or cad:Curi_c25190 or rpe:RPE_1761 or cgn:OK18_08150.
- ATP + APS <=> 3-phosphoadenylylsulfate + ADP + H+ in the cytosol. Adenylylsulfate Kinase (EC 2.7.1.25), encoded by taz:TREAZ_1731 or fer:FNB15_04195 or cad:Curi_c25190 or rpe:RPE_1761.
- H2O + L-Glutamine + PRPP => PPi + L-Glutamate + H+ + 5-Phosphoribosylamine in the cytosol. Glutamine Ribosylpyrophosphate 5-Phosphate Amidotransferase (EC 2.4.2.14), encoded by cgn:OK18_17600.
- 5-Phosphoribosylamine + ATP + Glycine => GAR + ADP + Phosphate + H+ in the cytosol. Phosphoribosylglycinamide Synthetase (EC 6.3.4.13), encoded by cgn:OK18_15415.
- PRPP + Guanine => PPi + H+ + GMP in the cytosol. Diphosphate 5-Phospho-Alpha-D-Ribosyltransferase (EC 2.4.2.22, 2.4.2.7, 2.4.2.8), encoded by cgn:OK18_08580 or cgn:OK18_13190.
- 5-Amino-4-imidazolecarboxyamide + PRPP => AICAR + PPi + H+ in the cytosol. 1-(5'-Phosphoribosyl)-5-Amino-4-Imidazolecarboxamide:Pyrophosphate Phosphoribosyltransferase (EC 2.4.2.7), encoded by cgn:OK18_08580.
- PRPP + HYXN => PPi + H+ + IMP in the cytosol. Hypoxanthine Phosphoribosyltransferase (EC 2.4.2.8), encoded by cgn:OK18_13190.
- PRPP + XAN => PPi + H+ + XMP in the cytosol. Xmp:Pyrophosphate Phosphoribosyltransferase (EC 2.4.2.22, 2.4.2.8), encoded by cgn:OK18_13190.
- ATP + L-Aspartate + 5'-Phosphoribosyl-4-carboxy-5-aminoimidazole => ADP + Phosphate + 2 H+ + SAICAR in the cytosol. Phosphoribosylaminoimidazole-Succinocarboxamide Synthetase (EC 6.3.2.6), encoded by cgn:OK18_17605.
- ATP + GTP <=> AMP + 2 H+ + Guanosine 5'-triphosphate,3'-diphosphate in the cytosol. Gtp Diphosphokinase (EC 2.7.6.5), encoded by cgn:OK18_15635.
- Guanosine 5'-triphosphate,3'-diphosphate + H2O => Phosphate + H+ + Guanosine 3',5'-bis(diphosphate) in the cytosol. Guanosine-5'-Triphosphate,3'-Diphosphate Pyrophosphatase (EC 3.6.1.11, 3.6.1.40), encoded by cgn:OK18_02320.
- Guanosine 3',5'-bis(diphosphate) + H2O => PPi + GDP in the cytosol. Guanosine-3',5'-bis(diphosphate) 3'-pyrophosphohydrolase (EC 3.1.7.2), encoded by ral:Rumal_2551 or cgn:OK18_15635.